One subsystem of Lactobacillus rhamnosus CASL (Tjmoutinho/Lactobacillus), a genome-scale metabolic model of Lacticaseibacillus rhamnosus CASL: 8 reactions and 6 genes.
The model file names no subsystems; reactions are grouped by the subsystem or pathway that their identifiers have in BiGG, VMH, KEGG or MetaCyc, so a group may be only a fragment of its pathway.

- 2-Oxoglutarate + N-acetyl-LL-2,6-diaminopimelate ⇌ L-Glutamate + L-2-Acetamido-6-oxopimelate in the cytosol. Acetyl-L,L-diaminopimelate aminotransferase (EC 2.6.1.-), encoded by 1078018_._5_._peg_._1010 or 1078018_._5_._peg_._1800.
- H2O + Acetyl-CoA + tetrahydrodipicolinate ⇌ CoA + L-2-Acetamido-6-oxopimelate in the cytosol. Acetyl-CoA:L-2,3,4,5-tetrahydrodipicolinate N2-acetyltransferase (EC 2.3.1.89), encoded by 1078018_._5_._peg_._815.
- H2O + N-acetyl-LL-2,6-diaminopimelate ⇌ Acetate + LL-2,6-Diaminopimelate in the cytosol. N6-Acetyl-LL-2,6-diaminoheptanedioate amidohydrolase (EC 3.5.1.47), encoded by 1078018_._5_._peg_._814.
- LL-2,6-Diaminopimelate ⇌ meso-2,6-Diaminopimelate in the cytosol. LL-2,6-Diaminoheptanedioate 2-epimerase (EC 5.1.1.7), encoded by 1078018_._5_._peg_._2.
- H+ + meso-2,6-Diaminopimelate ⇌ CO2 + L-Lysine in the cytosol. meso-2,6-diaminoheptanedioate carboxy-lyase (L-lysine-forming) (EC 4.1.1.20), encoded by 1078018_._5_._peg_._816.
- ATP + meso-2,6-Diaminopimelate + UDP-N-acetylmuramoyl-L-alanyl-D-glutamate → ADP + Phosphate + H+ + UDP-N-acetylmuramoyl-L-alanyl-D-gamma-glutamyl-meso-2-6-diaminopimelate in the cytosol. UDP-N-acetylmuramoyl-L-alanyl-D-glutamate:(L)-meso-2,6-diaminoheptanedioate gamma-ligase (ADP-forming) (EC 6.3.2.13), no gene assigned.
- ATP + Ala-Ala + UDP-N-acetylmuramoyl-L-alanyl-D-gamma-glutamyl-meso-2-6-diaminopimelate → ADP + Phosphate + H+ + UDP-N-acetylmuramoyl-L-alanyl-D-glutamyl-6-carboxy-L-lysyl-D-alanyl- D-alanine in the cytosol. UDP-N-acetylmuramoyl-L-alanyl-D-glutamyl-meso-2,6-diaminoheptanedioate:D-alanyl-D-alanine ligase(ADP-forming) (EC 6.3.2.10, 6.3.2.15), no gene assigned.
- L-2-Amino-6-oxopimelate → H2O + H+ + tetrahydrodipicolinate in the cytosol. rxn03012 (EC 3.5.99.-), no gene assigned.

Subsystem: Lysine biosynthesis